AGORA2 Pseudomonas putida B001: Propanoate metabolism
Organism: Pseudomonas putida B001
8 reactions and 14 genes.
Reactions are grouped by the subsystem they have in other AGORA2 strains.

1. Acetoacetyl Coenzyme A:Acetate Coa-Transferase (AACOAT), EC 6.2.1.16
   Acetoacetate + ATP + CoA => Acetoacetyl-CoA + AMP + Diphosphate  (cytoplasm)
   Genes: PPB1_RS21410 or (PPB1_RS26775 and (PPB1_RS22035 or PPB1_RS27460 or PPB1_RS21410 or PPB1_RS13330 or PPB1_RS01600))

2. Acetate Coenzyme A Ligase (ADP-Forming) (ACCOAL), EC 6.2.1.13
   ATP + CoA + Propionate => ADP + phosphate + Propanoyl-CoA  (cytoplasm)
   Genes: (PPB1_RS21805 or PPB1_RS14575) and PPB1_RS13350

3. 2-Methylcitrate Synthase (MCITS), EC 2.3.3.5
   H2O + Oxaloacetate + Propanoyl-CoA => 2-methylcitrate(3-) + CoA + H+  (cytoplasm)
   Genes: PPB1_RS10425

4. 2-methylcitrate dehydratase (MCITD), EC 4.2.1.79
   2-methylcitrate(3-) => (Z)-but-2-ene-1,2,3-tricarboxylate + H2O  (cytoplasm)
   Genes: PPB1_RS10440 or PPB1_RS10430

5. 2-methylisocitrate dehydratase (MICITD), EC 4.2.1.99
   (Z)-but-2-ene-1,2,3-tricarboxylate + H2O => (2S,3R)-3-hydroxybutane-1,2,3-tricarboxylate  (cytoplasm)

6. methylisocitrate lyase (MCITL2), EC 4.1.3.30
   (2S,3R)-3-hydroxybutane-1,2,3-tricarboxylate <=> Pyruvate + Succinate  (cytoplasm)
   Genes: PPB1_RS10420

7. Phosphate acetyltransferase (PTA2), EC 2.3.1.8
   phosphate + Propanoyl-CoA => CoA + Propanoyl phosphate  (cytoplasm)
   Genes: PPB1_RS14475

8. Acetyl Coenzyme A Synthase (Propionate) (ACS2), EC 6.2.1.17
   ATP + CoA + Propionate => AMP + Propanoyl-CoA + Diphosphate  (cytoplasm)
   Genes: PPB1_RS13350

Genes: PPB1_RS21410, PPB1_RS26775, PPB1_RS22035, PPB1_RS27460, PPB1_RS13330, PPB1_RS01600, PPB1_RS21805, PPB1_RS14575, PPB1_RS13350, PPB1_RS10440, PPB1_RS10430, PPB1_RS10420, PPB1_RS10425, PPB1_RS14475